One subsystem of SRR9206320.asm1 (Gibbons-Lab/2021_microbiome_course_data), a genome-scale metabolic model of an organism or community that the file does not name: 136 reactions and 110 genes.
The model file names no subsystems; reactions are grouped by the subsystem or pathway that their identifiers have in BiGG, VMH, KEGG or MetaCyc, so a group may be only a fragment of its pathway.

1. 1,3-propanediol dehydrogenase
   3-Hydroxypropanal + H+ + NADPH ⇌ 1,3-Propanediol + NADP+  (cytosol)
   Genes: k141_16_11

2. 2-dehydro-D-gluconate reductase (NADH)
   2-Dehydro-D-gluconate + H+ + NADH → D-Gluconate + NAD+  (cytosol)
   Genes: k141_144_4

3. 5-keto-D-gluconate 5-reductase
   D-Gluconate + NAD+ ⇌ 5-Dehydro-D-gluconate + H+ + NADH  (cytosol)
   Genes: k141_40_93

4. 5-dehydro-D-gluconate reductase, EC 1.1.1.69
   5-Dehydro-D-gluconate + H+ + NADPH → D-Gluconate + NADP+  (cytosol)
   Genes: k141_40_93

5. Gluconokinase, EC 2.7.1.12
   ATP + D-Gluconate → 6-Phospho-D-gluconate + ADP + H+  (cytosol)

6. L-idonate 5-dehydrogenase, EC 1.1.1.264, 1.1.1.366
   5-Dehydro-D-gluconate + H+ + NADH ⇌ L-Idonate + NAD+  (cytosol)

7. 2-dehydro-D-gluconate reductase (NADPH), EC 1.1.1.215
   2-Dehydro-D-gluconate + H+ + NADPH → D-Gluconate + NADP+  (cytosol)
   Genes: k141_144_4

8. Alpha-amylase (periplasm)
   1,4-alpha-D-glucan → Maltohexaose  (periplasm)
   Genes: k141_108_16

9. N-acetylmuramate 6-phosphate hydrolase, EC 4.2.1.126
   N-acetylmuramate 6-phosphate + H2O → N-Acetyl-D-glucosamine 6-phosphate + D-Lactate  (cytosol)
   Genes: k141_240_16

10. N-acetylglucosamine-6-phosphate deacetylase, EC 3.5.1.25
   N-Acetyl-D-glucosamine 6-phosphate + H2O → Acetate + D-Glucosamine 6-phosphate  (cytosol)

11. Glucosamine-6-phosphate deaminase, EC 3.5.99.6
   D-Glucosamine 6-phosphate + H2O → D-Fructose 6-phosphate + Ammonium  (cytosol)
   Genes: k141_116_28

12. D-fructose 6-phosphate phosphatase
   D-Fructose 6-phosphate + H2O → D-Fructose + Phosphate  (cytosol)
   Genes: k141_116_32 or k141_216_23

13. Hexokinase (D-fructose:ATP), EC 2.7.1.1, 2.7.1.4
   ATP + D-Fructose → ADP + D-Fructose 6-phosphate + H+  (cytosol)
   Genes: k141_149_104 or k141_159_12 or k141_222_37 or k141_97_4

14. Mannose-6-phosphate isomerase, EC 5.3.1.8
   D-Mannose 6-phosphate ⇌ D-Fructose 6-phosphate  (cytosol)
   Genes: k141_134_71 or k141_171_131 or k141_41_2

15. Xylose isomerase, EC 5.3.1.5
   D-Glucose ⇌ D-Fructose  (cytosol)
   Genes: k141_118_3

16. N-acetylmannosamine 6-phosphate epimerase, EC 5.1.3.9
   N-Acetyl-D-mannosamine 6-phosphate ⇌ N-Acetyl-D-glucosamine 6-phosphate  (cytosol)
   Genes: k141_40_59

17. N-Acetylneuraminate lyase, EC 4.1.3.3
   N-Acetylneuraminate → N-Acetyl-D-mannosamine + Pyruvate  (cytosol)
   Genes: k141_168_12

18. N-acetyl-D-mannosamine kinase, EC 2.7.1.60
   N-Acetyl-D-mannosamine + ATP → N-Acetyl-D-mannosamine 6-phosphate + ADP + H+  (cytosol)
   Genes: k141_149_104 or k141_187_79 or k141_94_5

19. 2-dehydro-3-deoxy-6-phosphogalactonate aldolase, EC 4.1.2.21, 4.1.2.55
   2-Dehydro-3-deoxy-D-galactonate 6-phosphate ⇌ Glyceraldehyde 3-phosphate + Pyruvate  (cytosol)

20. Tagatose-bisphosphate aldolase, EC 4.1.2.40
   D-Tagatose 1,6-biphosphate ⇌ Dihydroxyacetone phosphate + Glyceraldehyde 3-phosphate  (cytosol)
   Genes: k141_108_17

21. Alkaline phosphatase, EC 3.1.3.1, 3.1.3.2
   Dihydroxyacetone phosphate + H2O → Dihydroxyacetone + Phosphate  (cytosol)
   Genes: k141_84_32

22. Dihydroxyacetone phosphotransferase, EC 2.7.1.121
   Dihydroxyacetone + Phosphoenolpyruvate → Dihydroxyacetone phosphate + Pyruvate  (cytosol)
   Genes: k141_90_9 or (k141_161_25 and k141_90_9)

23. L-fuculose 1-phosphate aldolase, EC 4.1.2.17
   L-Fuculose 1-phosphate ⇌ Dihydroxyacetone phosphate + L-Lactaldehyde  (cytosol)
   Genes: k141_216_76 or k141_41_10

24. Glycerol-3-phosphate dehydrogenase (NADP), EC 1.1.1.94
   Glycerol 3-phosphate + NADP+ ⇌ Dihydroxyacetone phosphate + H+ + NADPH  (cytosol)
   Genes: k141_3_19

25. Rhamnulose-1-phosphate aldolase, EC 4.1.2.19
   L-Rhamnulose 1-phosphate ⇌ Dihydroxyacetone phosphate + L-Lactaldehyde  (cytosol)
   Genes: k141_187_22 or k141_187_25

26. Lacaldehyde reductase (S-propane-1,2-diol forming), EC 1.1.1.77
   H+ + L-Lactaldehyde + NADH ⇌ (S)-Propane-1,2-diol + NAD+  (cytosol)
   Genes: k141_131_4 or k141_216_75

27. Methylisocitrate lyase, EC 4.1.3.30
   Methylisocitrate ⇌ Pyruvate + Succinate  (cytosol)

28. 3-oxoacid CoA-transferase (Succinyl-CoA: 3-methylbutanoate)
   3-Methylbutanoic acid + Succinyl-CoA ⇌ Isovaleryl-CoA + Succinate  (cytosol)
   Genes: k141_40_53

29. 3-Methylbutanoyl-CoA:(acceptor) 2,3-oxidoreductase, EC 1.3.8.4, 1.3.8.7, 1.3.99.10
   FAD + Isovaleryl-CoA ⇌ 3-Methylbut-2-enoyl-CoA + FADH2  (cytosol)
   Genes: k141_53_25

30. Propanoyl-CoA: succinate CoA-transferase, EC 2.8.3.1
   Propanoyl-CoA + Succinate → Propionate (n-C3:0) + Succinyl-CoA  (cytosol)
   Genes: k141_40_53

31. Acetate-CoA ligase (ADP-forming), EC 6.2.1.13
   ATP + CoA + Propionate (n-C3:0) → ADP + Phosphate + Propanoyl-CoA  (cytosol)
   Genes: k141_165_3

32. 2-methylcitrate synthase, EC 2.3.3.5
   H2O + Oxaloacetate + Propanoyl-CoA → 2-Methylcitrate + CoA + H+  (cytosol)
   Genes: k141_93_48

33. 2-methylcitrate dehydratase, EC 4.2.1.79
   2-Methylcitrate → Cis-2-Methylaconitate + H2O  (cytosol)

34. 2-methylisocitrate dehydratase, EC 4.2.1.99
   Cis-2-Methylaconitate + H2O ⇌ Methylisocitrate  (cytosol)
   Genes: k141_93_50

35. Phosphate acetyltransferase, EC 2.3.1.222, 2.3.1.8
   Phosphate + Propanoyl-CoA → CoA + Propanoyl phosphate  (cytosol)
   Genes: k141_223_33 or k141_84_44

36. Propionate kinase, EC 2.7.2.15
   ADP + Propanoyl phosphate ⇌ ATP + Propionate (n-C3:0)  (cytosol)
   Genes: k141_84_43

37. Methylmalonyl-CoA mutase
   Succinyl-CoA → (S)-Methylmalonyl-CoA  (cytosol)
   Genes: k141_93_72

38. Methylmalonyl-CoA decarboxylase, EC 4.1.1.41, 4.1.1.9
   H+ + (S)-Methylmalonyl-CoA → CO2 + Propanoyl-CoA  (cytosol)
   Genes: k141_108_11

39. Methylmalonyl-CoA epimerase, EC 5.1.99.1
   (R)-Methylmalonyl-CoA ⇌ (S)-Methylmalonyl-CoA  (cytosol)
   Genes: k141_108_10

40. Methylmalonyl-CoA mutase, EC 5.4.99.2
   Succinyl-CoA → (R)-Methylmalonyl-CoA  (cytosol)
   Genes: k141_93_72 or (k141_93_72 and k141_93_73)

41. Alcohol dehydrogenase (glycerol), EC 1.1.1.21, 1.1.1.72
   D-Glyceraldehyde + H+ + NADH ⇌ Glycerol + NAD+  (cytosol)
   Genes: k141_15_1 or k141_216_75

42. Glycerol dehydrogenase, EC 1.1.1.6
   Glycerol + NAD+ → Dihydroxyacetone + H+ + NADH  (cytosol)
   Genes: k141_15_1

43. Glycerol kinase, EC 2.7.1.30
   ATP + Glycerol → ADP + Glycerol 3-phosphate + H+  (cytosol)
   Genes: k141_41_12

44. Glycerol-3-phosphatase, EC 3.1.3.2, 3.1.3.21
   Glycerol 3-phosphate + H2O → Glycerol + Phosphate  (cytosol)
   Genes: k141_116_32

45. Alcohol dehydrogenase (butanol), EC 1.1.1.-
   Butanol + NAD+ ⇌ Butanal + H+ + NADH  (cytosol)
   Genes: k141_15_1 or k141_216_75

46. Aldehyde dehydrogenase (butanal, NAD)
   Butanal + H2O + NAD+ → Butyrate (n-C4:0) + 2 H+ + NADH  (cytosol)

47. Aldehyde dehydrogenase (propanal, NADP)
   H2O + NADP+ + Propanal → 2 H+ + NADPH + Propionate (n-C3:0)  (cytosol)
   Genes: k141_16_11

48. Altronate hydrolase, EC 4.2.1.7
   D-Altronate → 2-Dehydro-3-deoxy-D-gluconate + H2O  (cytosol)
   Genes: k141_160_2

49. 2-dehydro-3-deoxygluconokinase, EC 2.7.1.178, 2.7.1.45
   2-Dehydro-3-deoxy-D-gluconate + ATP → 2-Dehydro-3-deoxy-D-gluconate 6-phosphate + ADP + H+  (cytosol)
   Genes: k141_167_47 or k141_42_1

50. L-fucose isomerase, EC 5.3.1.3
   D Arabinose ⇌ D-Ribulose  (cytosol)
   Genes: k141_216_74

51. L-arabinose isomerase, EC 5.3.1.4, 5.3.1.5
   L-Arabinose ⇌ L-Ribulose  (cytosol)
   Genes: k141_41_11

52. L-ribulokinase (L-ribulose), EC 2.7.1.16
   ATP + L-Ribulose → ADP + H+ + L-Ribulose 5-phosphate  (cytosol)
   Genes: k141_118_2 or k141_41_12

53. L-ribulose-phosphate 4-epimerase, EC 5.1.3.4
   L-Ribulose 5-phosphate ⇌ D-Xylulose 5-phosphate  (cytosol)
   Genes: k141_246_33 or k141_41_10

54. 3,5-cyclic-nucleotide phosphodiesterase
   Cyclic diguanosine monophosphate + H2O → 5-Phosphoguanylyl(3->5)guanosine + H+  (cytosol)
   Genes: k141_116_35 or k141_125_49 or k141_140_11 or k141_78_8

55. 2,4-dihydroxyhept-2-ene-1,7-dioic acid aldolase, EC 4.1.2.52
   2,4-Dihydroxyhept-2-enedioate → Pyruvate + Succinic semialdehyde  (cytosol)

56. 2,5-diketo-D-gluconate reductase
   2,5-diketo-D-gluconate + H+ + NADPH → 2-Dehydro-L-gulonate + NADP+  (cytosol)
   Genes: k141_149_90 or k141_149_92 or k141_149_94

57. 2-Dehydro-L-gulonate reductase to gluconate (NADH)
   2-Dehydro-L-gulonate + H+ + NADH → D-Gluconate + NAD+  (cytosol)
   Genes: k141_144_4

58. 2-Dehydro-L-gulonate reductase to gluconate (NADPH)
   2-Dehydro-L-gulonate + H+ + NADPH → D-Gluconate + NADP+  (cytosol)
   Genes: k141_144_4

59. 2-dehydro-L-gulonate reductase (NADH)
   2-Dehydro-L-gulonate + H+ + NADH → L-Idonate + NAD+  (cytosol)
   Genes: k141_144_4

60. 2-dehydro-L-gulonate reductase (NADPH)
   2-Dehydro-L-gulonate + H+ + NADPH → L-Idonate + NADP+  (cytosol)
   Genes: k141_144_4

61. 2,5-diketo-D-gluconate reductase (NADH)
   2,5-diketo-D-gluconate + H+ + NADH → 5-Dehydro-D-gluconate + NAD+  (cytosol)
   Genes: k141_144_4

62. 2,5-diketo-D-gluconate reductase (NADPH), EC 1.1.1.215
   2,5-diketo-D-gluconate + H+ + NADPH → 5-Dehydro-D-gluconate + NADP+  (cytosol)
   Genes: k141_144_4

63. Deoxyribokinase, EC 2.7.1.15
   ATP + Deoxyribose → 2-Deoxy-D-ribose 5-phosphate + ADP + H+  (cytosol)
   Genes: k141_159_12

64. Deoxyribose-phosphate aldolase, EC 4.1.2.4
   2-Deoxy-D-ribose 5-phosphate → Acetaldehyde + Glyceraldehyde 3-phosphate  (cytosol)
   Genes: k141_40_115

65. Aldehyde dehydrogenase (acetaldehyde, NADP), EC 1.2.1.-, 1.2.1.4, 1.2.1.5
   Acetaldehyde + H2O + NADP+ → Acetate + 2 H+ + NADPH  (cytosol)
   Genes: k141_149_100 or k141_16_11 or k141_49_10

66. Phosphopentomutase 2 (deoxyribose), EC 5.4.2.7
   2-Deoxy-D-ribose 1-phosphate ⇌ 2-Deoxy-D-ribose 5-phosphate  (cytosol)
   Genes: k141_186_49

67. D(-)-tartrate dehydratase, EC 4.2.1.81
   D-tartrate → H2O + Oxaloacetate  (cytosol)
   Genes: k141_82_15

68. D-xylonate dehydratase
   D-Xylonate ⇌ 2-dehydro-3-deoxy-D-arabinonate + H2O  (cytosol)
   Genes: k141_93_56

69. D-fructose 1-phosphate phosphatase
   D-Fructose 1-phosphate + H2O → D-Fructose + Phosphate  (cytosol)
   Genes: k141_116_32 or k141_216_23

70. L-fucose isomerase, EC 5.3.1.3
   L-Fucose ⇌ L-fuculose  (cytosol)
   Genes: k141_216_74

71. L-fuculokinase, EC 2.7.1.51
   ATP + L-fuculose → ADP + L-Fuculose 1-phosphate + H+  (cytosol)
   Genes: k141_216_77

72. Beta-fructofuranosidase, EC 3.2.1.26
   H2O + Sucrose 6-phosphate → D-Fructose + D-Glucose 6-phosphate  (cytosol)
   Genes: k141_53_1

73. Phosphoglucomutase, EC 5.4.2.2, 5.4.2.5, 5.4.2.8
   D-Glucose 1-phosphate ⇌ D-Glucose 6-phosphate  (cytosol)
   Genes: k141_15_37 or k141_177_25 or k141_246_37 or k141_3_16 or k141_40_58

74. Alpha,alpha-trehalose-phosphate synthase (UDP-forming), EC 2.4.1.15
   D-Glucose 6-phosphate + UDPglucose → H+ + Alpha,alpha'-Trehalose 6-phosphate + UDP  (cytosol)
   Genes: k141_221_56

75. Trehalose-6-phosphate hydrolase, EC 3.2.1.122, 3.2.1.93
   H2O + Alpha,alpha'-Trehalose 6-phosphate → D-Glucose 6-phosphate + D-Glucose  (cytosol)
   Genes: k141_108_16 or k141_11_4 or k141_95_8

76. Trehalose-phosphatase, EC 3.1.3.12
   H2O + Alpha,alpha'-Trehalose 6-phosphate → Phosphate + Trehalose  (cytosol)
   Genes: k141_221_56 or k141_84_43

77. Maltose trehalose isomerase, EC 5.4.99.16
   Trehalose ⇌ Maltose  (cytosol)
   Genes: k141_11_4

78. Amylomaltase (maltotriose), EC 2.4.1.25
   Maltose + Maltotriose → D-Glucose + Maltotetraose  (cytosol)
   Genes: k141_231_1

79. Amylomaltase (maltotetraose), EC 2.4.1.25
   Maltose + Maltotetraose → D-Glucose + Maltopentaose  (cytosol)
   Genes: k141_231_1

80. Amylomaltase (maltopentaose), EC 2.4.1.25
   Maltose + Maltopentaose → D-Glucose + Maltohexaose  (cytosol)
   Genes: k141_231_1

81. Amylomaltase (maltohexaose), EC 2.4.1.25
   Maltose + Maltohexaose → D-Glucose + Maltoheptaose  (cytosol)
   Genes: k141_231_1

82. Maltodextrin glucosidase (maltoheptaose), EC 3.2.1.20
   H2O + Maltoheptaose → D-Glucose + Maltohexaose  (cytosol)
   Genes: k141_11_4 or k141_40_22

83. Maltodextrin glucosidase (maltohexaose), EC 3.2.1.20
   H2O + Maltohexaose → D-Glucose + Maltopentaose  (cytosol)
   Genes: k141_11_4 or k141_40_22

84. Maltodextrin glucosidase (maltopentaose), EC 3.2.1.20, 3.2.1.74
   H2O + Maltopentaose → D-Glucose + Maltotetraose  (cytosol)
   Genes: k141_11_4 or k141_40_22

85. Maltodextrin glucosidase (maltotetraose)
   H2O + Maltotetraose → D-Glucose + Maltotriose  (cytosol)
   Genes: k141_108_16 or k141_11_4 or k141_40_22

86. Maltodextrin glucosidase (maltotriose), EC 3.2.1.20
   H2O + Maltotriose → D-Glucose + Maltose  (cytosol)
   Genes: k141_108_16 or k141_11_4 or k141_40_22

87. Maltodextrin phosphorylase (maltopentaose), EC 2.4.1.1
   Maltopentaose + Phosphate ⇌ D-Glucose 1-phosphate + Maltotetraose  (cytosol)
   Genes: k141_21_9

88. Maltodextrin phosphorylase (maltohexaose), EC 2.4.1.1
   Maltohexaose + Phosphate ⇌ D-Glucose 1-phosphate + Maltopentaose  (cytosol)
   Genes: k141_21_9

89. Maltodextrin phosphorylase (maltoheptaose), EC 2.4.1.1
   Maltoheptaose + Phosphate ⇌ D-Glucose 1-phosphate + Maltohexaose  (cytosol)
   Genes: k141_21_9

90. Glycerol 2-phosphate phosphatase (periplasmic), EC 3.1.3.19
   Glycerol 2-phosphate + H2O → Glycerol + Phosphate  (periplasm)
   Genes: k141_84_32

91. Galactarate dehydratase, EC 4.2.1.42
   D-Galactarate → 5-Dehydro-4-deoxy-D-glucarate + H2O  (cytosol)
   Genes: k141_160_2

92. 5-dehydro-4-deoxyglucarate aldolase, EC 4.1.2.20
   5-Dehydro-4-deoxy-D-glucarate → 2-Hydroxy-3-oxopropanoate + Pyruvate  (cytosol)

93. Hydroxypyruvate isomerase, EC 5.3.1.22
   Hydroxypyruvate ⇌ 2-Hydroxy-3-oxopropanoate  (cytosol)

94. Galactonate dehydratase, EC 4.2.1.140, 4.2.1.6
   D-Galactonate → 2-Dehydro-3-deoxy-D-galactonate + H2O  (cytosol)

95. 2-dehydro-3-deoxygalactonokinase, EC 2.7.1.178, 2.7.1.58
   2-Dehydro-3-deoxy-D-galactonate + ATP → 2-Dehydro-3-deoxy-D-galactonate 6-phosphate + ADP + H+  (cytosol)

96. Aldose-1-epimerase, EC 5.1.3.3
   Beta D-Galactose → D-Galactose  (periplasm)
   Genes: k141_252_14 or k141_41_7

97. A-galactosidase (melibiose), EC 3.2.1.22
   H2O + Melibiose → D-Galactose + D-Glucose  (cytosol)
   Genes: k141_134_54 or k141_211_41 or k141_40_22

98. Galactokinase, EC 2.7.1.6
   ATP + D-Galactose ⇌ ADP + Alpha-D-Galactose 1-phosphate + H+  (cytosol)
   Genes: k141_41_5

99. Galactitol-1-phosphate dehydrogenase, EC 1.1.1.251
   Galactitol 1-phosphate + NAD+ ⇌ H+ + NADH + D-Tagatose 6-phosphate  (cytosol)
   Genes: k141_65_6

100. Phosphofructokinase, EC 2.7.1.11, 2.7.1.144, 2.7.1.56
   ATP + D-Tagatose 6-phosphate → ADP + H+ + D-Tagatose 1,6-biphosphate  (cytosol)
   Genes: k141_216_28 or k141_93_44

101. Glucuronate isomerase (D-galacturonate), EC 5.3.1.12
   D-Galacturonate ⇌ D-Tagaturonate  (cytosol)
   Genes: k141_105_18

102. Tagaturonate reductase, EC 1.1.1.58
   D-Altronate + NAD+ ⇌ H+ + NADH + D-Tagaturonate  (cytosol)
   Genes: k141_105_20

103. Hydroxypyruvate reductase (NADH), EC 1.1.1.26, 1.1.1.29, 1.1.1.81
   H+ + Hydroxypyruvate + NADH → (R)-Glycerate + NAD+  (cytosol)
   Genes: k141_144_4 or k141_164_12 or k141_256_14

104. Hydroxypyruvate reductase (NADPH), EC 1.1.1.79, 1.1.1.81
   H+ + Hydroxypyruvate + NADPH → (R)-Glycerate + NADP+  (cytosol)
   Genes: k141_144_4

105. B-galactosidase, EC 3.2.1.108, 3.2.1.23
   H2O + Lactose → D-Galactose + D-Glucose  (cytosol)
   Genes: k141_156_39 or k141_77_7

106. B-galactosidase, EC 3.2.1.108, 3.2.1.23
   H2O + Lactose → D-Galactose + D-Glucose  (periplasm)
   Genes: k141_77_7

107. Lyxose isomerase, EC 5.3.1.-
   L-Lyxose → L-Xylulose  (cytosol)
   Genes: k141_187_23

108. L-xylulokinase, EC 2.7.1.53
   ATP + L-Xylulose → ADP + H+ + L-Xylulose 5-phosphate  (cytosol)
   Genes: k141_41_12

109. L-xylulose 5-phosphate 3-epimerase, EC 5.-.-.-, 5.1.3.22
   L-Xylulose 5-phosphate → L-Ribulose 5-phosphate  (cytosol)

110. Malate decarboxylating oxidoreductase (decarboxylating), EC 1.1.1.83
   D-Malate + NAD+ → CO2 + NADH + Pyruvate  (cytosol)
   Genes: k141_53_74

111. Mannonate oxidoreductase, EC 1.1.1.57
   D-Mannonate + NAD+ ⇌ D-Fructuronate + H+ + NADH  (cytosol)

112. Glucuronate isomerase (D-glucuronate), EC 5.3.1.12
   D-Glucuronate ⇌ D-Fructuronate  (cytosol)
   Genes: k141_105_18

113. 2-O-alpha-mannosyl-6-phosphate-D-glycerate hydrolase, EC 3.2.1.170
   H2O + 2(alpha-D-Mannosyl-6-phosphate)-D-glycerate → (R)-Glycerate + D-Mannose 6-phosphate  (cytosol)
   Genes: k141_8_35

114. Mannose 6-phosphate phosphatase
   H2O + D-Mannose 6-phosphate → D-Mannose + Phosphate  (cytosol)
   Genes: k141_116_32 or k141_216_23

115. Hexokinase (D-mannose:ATP), EC 2.7.1.1, 2.7.1.7
   ATP + D-Mannose → ADP + H+ + D-Mannose 6-phosphate  (cytosol)
   Genes: k141_149_104

116. Phosphomannomutase, EC 5.4.2.8
   D-Mannose 1-phosphate ⇌ D-Mannose 6-phosphate  (cytosol)
   Genes: k141_15_37 or k141_171_131 or k141_246_37 or k141_40_58

117. 1-O-Methyl-Beta-D-glucuronidase
   H2O + 1-O-methyl-Beta-D-glucuronate → D-Glucuronate + Methanol  (cytosol)
   Genes: k141_124_31

118. Alcohol dehydrogenase (methanol), EC 1.1.1.244
   Methanol + NAD+ ⇌ Formaldehyde + H+ + NADH  (cytosol)
   Genes: k141_131_4 or k141_148_22 or k141_15_1

119. D-mannonate hydrolyase, EC 4.2.1.8
   D-Mannonate → 2-Dehydro-3-deoxy-D-gluconate + H2O  (cytosol)
   Genes: k141_149_101

120. 2-Oxobutanoate formate lyase, EC 2.3.1.54
   2-Oxobutanoate + CoA → Formate + Propanoyl-CoA  (cytosol)
   Genes: k141_68_9 or (k141_68_8 and k141_68_9)

121. Phosphoglycolate phosphatase, EC 3.1.3.18
   2-Phosphoglycolate + H2O → Glycolate + Phosphate  (cytosol)
   Genes: k141_116_13 or k141_136_28 or k141_208_3 or k141_21_29

122. Propane-1,2-diol:NADP+ 1-oxidoreductase, EC 1.1.1
   H+ + D-Lactaldehyde + NADPH → (R)-Propane-1,2-diol + NADP+  (cytosol)
   Genes: k141_149_90 or k141_149_92

123. Phosphopentomutase, EC 5.4.2.2, 5.4.2.7
   Alpha-D-Ribose 1-phosphate ⇌ Alpha-D-Ribose 5-phosphate  (cytosol)
   Genes: k141_15_37 or k141_186_49 or k141_246_37 or k141_40_58

124. Ribose 5-phosphate phosphatase
   H2O + Alpha-D-Ribose 5-phosphate → Phosphate + D-Ribose  (cytosol)
   Genes: k141_116_32 or k141_216_23

125. Ribokinase, EC 2.7.1.15
   ATP + D-Ribose → ADP + H+ + Alpha-D-Ribose 5-phosphate  (cytosol)
   Genes: k141_159_12

126. Ribose 5-phosphate phosphatase
   H2O + Alpha-D-Ribose 5-phosphate → Phosphate + D-Ribose  (periplasm)
   Genes: k141_84_32

127. L-rhamnose isomerase, EC 5.3.1.14
   L-Rhamnose ⇌ L-Rhamnulose  (cytosol)
   Genes: k141_187_23

128. Rhamnulokinase, EC 2.7.1.5
   ATP + L-Rhamnulose → ADP + H+ + L-Rhamnulose 1-phosphate  (cytosol)
   Genes: k141_187_22

129. Sucrose hydrolyzing enzyme, EC 2.4.1.10, 2.4.1.4, 2.4.1.9, 3.2.1.10, 3.2.1.20, 3.2.1.26, 3.2.1.48
   H2O + Sucrose → D-Fructose + D-Glucose  (cytosol)
   Genes: k141_11_4 or k141_53_1

130. Taurine dioxygenase, EC 1.14.11.17
   2-Oxoglutarate + O2 + Taurine → Aminoacetaldehyde + CO2 + H+ + Sulfite + Succinate  (cytosol)

131. UDPglucose 4-epimerase, EC 5.1.3.2
   UDPglucose ⇌ UDPgalactose  (cytosol)
   Genes: k141_171_143 or k141_171_34 or k141_229_29 or k141_33_16 or k141_78_7

132. Acyl-CoA dehydrogenase (pentanoyl-CoA)
   FAD + Pentanoyl-CoA ⇌ FADH2 + Pent-2-enoyl-CoA  (cytosol)
   Genes: k141_53_25

133. Xylose isomerase, EC 5.3.1.5
   D-Xylose ⇌ D-Xylulose  (cytosol)
   Genes: k141_118_3

134. Xylulokinase, EC 2.7.1.17
   ATP + D-Xylulose → ADP + H+ + D-Xylulose 5-phosphate  (cytosol)
   Genes: k141_118_2 or k141_41_12

135. Phenylacetate-CoA ligase, EC 6.2.1.30
   ATP + CoA + Phenylacetic acid → AMP + Phenylacetyl-CoA + Diphosphate  (cytosol)
   Genes: k141_21_51

136. Phenylacetyl-CoA thioesterase
   H2O + Phenylacetyl-CoA → CoA + H+ + Phenylacetic acid  (cytosol)

Genes: k141_16_11, k141_144_4, k141_40_93, k141_108_16, k141_165_3, k141_240_16, k141_168_12, k141_131_4, k141_148_22, k141_15_1, k141_216_75, k141_149_100, k141_49_10, k141_84_32, k141_160_2, k141_231_1, k141_40_59, k141_149_104, k141_187_79, k141_94_5, k141_216_74, k141_41_11, k141_116_35, k141_125_49, k141_140_11, k141_78_8, k141_167_47, k141_42_1, k141_90_9, k141_161_25, k141_149_90, k141_149_92, k141_149_94, k141_159_12, k141_40_115, k141_82_15, k141_93_56, k141_116_32, k141_216_23, k141_216_77, k141_216_76, k141_41_10, k141_53_1, k141_3_19, k141_116_28, k141_41_5, k141_252_14, k141_41_7, k141_134_54, k141_211_41, k141_40_22, k141_65_6, k141_41_12, k141_105_18, k141_222_37, k141_97_4, k141_164_12, k141_256_14, k141_156_39, k141_77_7, k141_187_23, k141_53_74, k141_134_71, k141_171_131, k141_41_2, k141_8_35, k141_53_25, k141_93_48, k141_124_31, k141_93_50, k141_11_4, k141_21_9, k141_108_11, k141_108_10, k141_93_72, k141_93_73, k141_149_101, k141_68_9, k141_68_8, k141_40_53, k141_21_51, k141_216_28, k141_93_44, k141_116_13, k141_136_28, k141_208_3, k141_21_29, k141_15_37, k141_177_25, k141_246_37, k141_3_16, k141_40_58, k141_84_43, k141_186_49, k141_223_33, k141_84_44, k141_118_2, k141_246_33, k141_187_22, k141_187_25, k141_105_20, k141_108_17, k141_95_8, k141_221_56, k141_171_143, k141_171_34, k141_229_29, k141_33_16, k141_78_7, k141_118_3

Subsystem: Alternate Carbon Metabolism